Cysteine and methionine metabolism in an organism or community that the file does not name
Subsystem of agita_genomic (mishakula-group/Dechloromonas_agitata_GSM), a genome-scale metabolic model of an organism or community that the file does not name. It holds 9 reactions and 10 genes.
The model file names no subsystems; reactions are grouped by the subsystem or pathway that their identifiers have in BiGG, VMH, KEGG or MetaCyc, so a group may be only a fragment of its pathway.

1. 3-sulfino-L-alanine:2-oxoglutarate aminotransferase, EC 2.6.1.1, 2.6.1.57, 2.6.1.27
   3-Sulfinoalanine0 [agitata_c] + 2-Oxoglutarate0 [agitata_c] + 0.01 agitata_rxn01906_agitata_c0_agitata_c upper bound [fraction_reaction] <=> 3-Sulfinopyruvate0 [agitata_c] + L-Glutamate0 [agitata_c] + 0.01 agitata_rxn01906_agitata_c0_agitata_c lower bound [fraction_reaction]
   Genes: agitata_NZ_KI912532_1_2686672_2685488

2. 3-Mercaptolactate:NAD+ oxidoreductase, EC 1.1.1.27
   3-Mercaptolactate0 [agitata_c] + NAD0 [agitata_c] + 0.01 agitata_rxn02228_agitata_c0_agitata_c upper bound [fraction_reaction] <=> H+0 [agitata_c] + Mercaptopyruvate0 [agitata_c] + NADH0 [agitata_c] + 0.01 agitata_rxn02228_agitata_c0_agitata_c lower bound [fraction_reaction]
   Genes: agitata_NZ_KI912532_1_242285_241002 or agitata_NZ_KI912532_1_2825652_2827037

3. O3-Acetyl-L-serine acetate-lyase (adding hydrogen sulfide), EC 2.5.1.47
   O-Acetyl-L-serine0 [agitata_c] + H2S2O30 [agitata_c] + 0.01 agitata_ACSERSULL_agitata_c upper bound [fraction_reaction] <=> Acetate0 [agitata_c] + H+0 [agitata_c] + S-sulfocysteine0 [agitata_c] + 0.01 agitata_ACSERSULL_agitata_c lower bound [fraction_reaction]
   Genes: agitata_NZ_KI912532_1_3300241_3299729 or agitata_NZ_KI912532_1_979589_978666

4. O-Acetyl-L-homoserine succinate-lyase (adding cysteine), EC 2.5.1.48
   O-Acetyl-L-homoserine0 [agitata_c] + L-Cysteine0 [agitata_c] + 0.01 agitata_rxn02302_agitata_c0_agitata_c upper bound [fraction_reaction] <=> Acetate0 [agitata_c] + Cystathionine0 [agitata_c] + H+0 [agitata_c] + 0.01 agitata_rxn02302_agitata_c0_agitata_c lower bound [fraction_reaction]
   Genes: agitata_NZ_KI912532_1_90065_88902

5. O-Succinyl-L-homoserine succinate-lyase (adding cysteine), EC 2.5.1.48
   L-Cysteine0 [agitata_c] + O-Succinyl-L-homoserine0 [agitata_c] + 0.01 agitata_rxn15395_agitata_c0_agitata_c upper bound [fraction_reaction] <=> L-Cystathionine0 [agitata_c] + H+0 [agitata_c] + Succinate0 [agitata_c] + 0.01 agitata_rxn15395_agitata_c0_agitata_c lower bound [fraction_reaction]
   Genes: agitata_NZ_KI912532_1_90065_88902

6. L-cystathionine L-homocysteine-lyase (deaminating; pyruvate-forming), EC 4.4.1.13, 4.4.1.6, 4.4.1.8
   L-Cystathionine0 [agitata_c] + H2O0 [agitata_c] + 0.01 agitata_rxn15166_agitata_c0_agitata_c upper bound [fraction_reaction] => Homocysteine0 [agitata_c] + NH30 [agitata_c] + Pyruvate0 [agitata_c]
   Genes: agitata_NZ_KI912532_1_3148515_3149783 or agitata_NZ_KI912532_1_89963_88911

7. L-cysteine,glutathione:NADP+ oxidoreductase (disulfide-forming), EC 1.8.1.9, 1.6.4.5
   S-Glutathionyl-Lysteine0 [agitata_c] + NADPH0 [agitata_c] + 0.01 agitata_rxn05910_agitata_c0_agitata_c lower bound [fraction_reaction] => L-Cysteine0 [agitata_c] + GSH0 [agitata_c] + NADP0 [agitata_c]
   Genes: agitata_NZ_KI912532_1_3294068_3295003

8. L-cysteine hydrogen-sulfide-lyase (adding sulfite; L-cysteate-forming), EC 4.4.1.10
   L-Cysteine0 [agitata_c] + Sulfite0 [agitata_c] + 0.01 agitata_rxn00651_agitata_c0_agitata_c upper bound [fraction_reaction] => L-Cysteate0 [agitata_c] + H2S0 [agitata_c] + H+0 [agitata_c]
   Genes: agitata_NZ_KI912532_1_3148515_3149783 or agitata_NZ_KI912532_1_89963_88911

9. 2-Amino-3-mercaptopropionic acid racemase, EC 5.1.1.10, 5.1.1.1
   L-Cysteine0 [agitata_c] + 0.01 agitata_rxn00652_agitata_c0_agitata_c upper bound [fraction_reaction] <=> D-Cysteine0 [agitata_c] + 0.01 agitata_rxn00652_agitata_c0_agitata_c lower bound [fraction_reaction]
   Genes: agitata_NZ_KI912532_1_2564372_2565454